One subsystem of AGORA2 Pseudomonas putida LS46, a genome-scale metabolic model of Pseudomonas putida LS46, version 2.01: 8 reactions and 4 genes.
Reactions are grouped by the subsystem they have in other AGORA2 strains.

1. carbamate hydro-lyase, EC 4.2.1.104
   Cyanate + H2O → Carbamate  (cytoplasm)
   Genes: PPUTLS46_RS10480
   MetaNetX MNXR17227

2. carbamate hydro-lyase, EC 4.2.1.104
   Carbamate + 2 H+ ⇌ CO2 + Ammonium  (cytoplasm)
   Genes: PPUTLS46_RS10480
   MetaNetX MNXR81877

3. Cyanate C-N-lyase
   Cyanate + H+ + Bicarbonate ⇌ Carbamate + CO2  (cytoplasm)
   Genes: PPUTLS46_RS10480

4. nitric oxide dioxygenase, EC 1.14.12.17
   NADH + 2 Nitric oxide + 2 O2 → H+ + NAD+ + 2 Nitrate  (cytoplasm)
   Genes: 1193146.3.4362_87.peg
   MetaNetX MNXR3849

5. nitrate reductase NADH, EC 1.7.1.1
   H+ + NADH + Nitrate → H2O + NAD+ + Nitrite  (cytoplasm)
   Genes: 1193146.3.2339_37.peg

6. nitrate reductase NADPH, EC 1.7.1.3
   H+ + NADPH + Nitrate → H2O + NADP+ + Nitrite  (cytoplasm)
   Genes: 1193146.3.2339_37.peg
   MetaNetX MNXR6576

7. nitric oxide dioxygenase, EC 1.14.12.17
   NADPH + 2 Nitric oxide + 2 O2 → H+ + NADP+ + 2 Nitrate  (cytoplasm)
   Genes: 1193146.3.4362_87.peg
   MetaNetX MNXR3850

8. Ureidoglycolate hydrolase, EC 3.5.3.19
   H2O + 2 H+ + (-)-Ureidoglycolate → CO2 + glyoxylate + 2 Ammonium  (cytoplasm)
   Genes: PPUTLS46_RS19860
   MetaNetX MNXR84388

Subsystem: Nitrogen metabolism